Fatty acid synthesis in Methyloversatilis universalis Fam50001
Subsystem of AGORA 1.03 Methyloversatilis universalis Fam50001, a genome-scale metabolic model of Methyloversatilis universalis Fam50001. It holds 143 reactions and 21 genes.

1. 2-methylpropionyl-ACPmalonyl-[acyl-carrier-protein] C-acyltransferase (decarboxylating)
   2-methylpropionyl-ACP,isobutyryl-ACP + H+ + Malonyl-[acyl-carrier protein] → 4-methyl-3-oxo-pentanoyl-ACP + acyl carrier protein + CO2  (cytosol)
   Genes: g.216519.CDS.1713 and g.216519.CDS.1408

2. 4-methyl-3-oxo-pentanoyl-ACPNADP+ oxidoreductase
   4-methyl-3-oxo-pentanoyl-ACP + H+ + NADPH ⇌ 4-methyl-3-hydroxy-pentanoyl-ACP + NADP+  (cytosol)
   Genes: g.216519.CDS.3296 or g.216519.CDS.585 or g.216519.CDS.1333 or g.216519.CDS.2434

3. 4-methyl-3-hydroxy-pentanoyl-ACP hydro-lyase
   4-methyl-3-hydroxy-pentanoyl-ACP → 4-methyl-trans-pent-2-enoyl-ACP + H2O  (cytosol)
   Genes: g.216519.CDS.992

4. 4-methyl-trans-pent-2-enoyl-ACPNAD+ oxidoreductase (A-specific)
   4-methyl-trans-pent-2-enoyl-ACP + H+ + NADH → 4-methyl-pentanoyl-ACP + NAD+  (cytosol)
   Genes: g.216519.CDS.2881 or g.216519.CDS.46

5. 4-methyl-pentanoyl-ACPmalonyl-[acyl-carrier-protein] C-acyltransferase (decarboxylating)
   4-methyl-pentanoyl-ACP + H+ + Malonyl-[acyl-carrier protein] → 6-methyl-3-oxo-heptanoyl-ACP + acyl carrier protein + CO2  (cytosol)
   Genes: g.216519.CDS.1408 and g.216519.CDS.1713

6. 6-methyl-3-oxo-heptanoyl-ACPNADP+ oxidoreductase
   6-methyl-3-oxo-heptanoyl-ACP + H+ + NADPH ⇌ 6-methyl-3-hydroxy-heptanoyl-ACP + NADP+  (cytosol)
   Genes: g.216519.CDS.2434 or g.216519.CDS.585 or g.216519.CDS.3296 or g.216519.CDS.1333

7. 6-methyl-3-hydroxy-heptanoyl-ACP hydro-lyase
   6-methyl-3-hydroxy-heptanoyl-ACP → 6-methyl-trans-hept-2-enoyl-ACP + H2O  (cytosol)
   Genes: g.216519.CDS.992

8. 6-methyl-trans-hept-2-enoyl-ACPNAD+ oxidoreductase (A-specific)
   6-methyl-trans-hept-2-enoyl-ACP + H+ + NADH → 6-methyl-heptanoyl-ACP + NAD+  (cytosol)
   Genes: g.216519.CDS.2881 or g.216519.CDS.46

9. 6-methyl-heptanoyl-ACPmalonyl-[acyl-carrier-protein] C-acyltransferase (decarboxylating)
   6-methyl-heptanoyl-ACP + H+ + Malonyl-[acyl-carrier protein] → 8-methyl-3-oxo-nonanoyl-ACP + acyl carrier protein + CO2  (cytosol)
   Genes: g.216519.CDS.1408 and g.216519.CDS.1713

10. 8-methyl-3-oxo-nonanoyl-ACPNADP+ oxidoreductase
   8-methyl-3-oxo-nonanoyl-ACP + H+ + NADPH ⇌ 8-methyl-3-hydroxy-nonanoyl-ACP + NADP+  (cytosol)
   Genes: g.216519.CDS.1333 or g.216519.CDS.585 or g.216519.CDS.3296 or g.216519.CDS.2434

11. 8-methyl-3-hydroxy-nonanoyl-ACP hydro-lyase
   8-methyl-3-hydroxy-nonanoyl-ACP → 8-methyl-trans-non-2-enoyl-ACP + H2O  (cytosol)
   Genes: g.216519.CDS.992

12. 8-methyl-trans-non-2-enoyl-ACPNAD+ oxidoreductase (A-specific)
   8-methyl-trans-non-2-enoyl-ACP + H+ + NADH → 8-methyl-nonanoyl-ACP + NAD+  (cytosol)
   Genes: g.216519.CDS.46 or g.216519.CDS.2881

13. 8-methyl-nonanoyl-ACPmalonyl-[acyl-carrier-protein] C-acyltransferase (decarboxylating)
   8-methyl-nonanoyl-ACP + H+ + Malonyl-[acyl-carrier protein] → 10-methyl-3-oxo-undecanoyl-ACP + acyl carrier protein + CO2  (cytosol)
   Genes: g.216519.CDS.1713 and g.216519.CDS.1408

14. 10-methyl-3-oxo-undecanoyl-ACPNADP+ oxidoreductase
   10-methyl-3-oxo-undecanoyl-ACP + H+ + NADPH ⇌ 10-methyl-3-hydroxy-undecanoyl-ACP + NADP+  (cytosol)
   Genes: g.216519.CDS.2434 or g.216519.CDS.585 or g.216519.CDS.1333 or g.216519.CDS.3296

15. 10-methyl-3-hydroxy-undecanoyl-ACP hydro-lyase
   10-methyl-3-hydroxy-undecanoyl-ACP → 10-methyl-trans-undec-2-enoyl-ACP + H2O  (cytosol)
   Genes: g.216519.CDS.992

16. 10-methyl-trans-undec-2-enoyl-ACPNAD+ oxidoreductase (A-specific)
   10-methyl-trans-undec-2-enoyl-ACP + H+ + NADH → 10-methyl-undecanoyl-ACP + NAD+  (cytosol)
   Genes: g.216519.CDS.2881 or g.216519.CDS.46

17. 10-methyl-undecanoyl-ACPmalonyl-[acyl-carrier-protein] C-acyltransferase (decarboxylating)
   10-methyl-undecanoyl-ACP + H+ + Malonyl-[acyl-carrier protein] → 12-methyl-3-oxo-tridecanoyl-ACP + acyl carrier protein + CO2  (cytosol)
   Genes: g.216519.CDS.1713 and g.216519.CDS.1408

18. 12-methyl-3-oxo-tridecanoyl-ACPNADP+ oxidoreductase
   12-methyl-3-oxo-tridecanoyl-ACP + H+ + NADPH ⇌ 12-methyl-3-hydroxy-tridecanoyl-ACP + NADP+  (cytosol)
   Genes: g.216519.CDS.585 or g.216519.CDS.3296 or g.216519.CDS.1333 or g.216519.CDS.2434

19. 12-methyl-3-hydroxy-tridecanoyl-ACP hydro-lyase
   12-methyl-3-hydroxy-tridecanoyl-ACP → 12-methyl-trans-tridec-2-enoyl-ACP + H2O  (cytosol)
   Genes: g.216519.CDS.992

20. 12-methyl-trans-tridec-2-enoyl-ACPNAD+ oxidoreductase (A-specific)
   12-methyl-trans-tridec-2-enoyl-ACP + H+ + NADH → 12-methyl-tridecanoyl-ACP + NAD+  (cytosol)
   Genes: g.216519.CDS.2881 or g.216519.CDS.46

21. 12-methyl-tridecanoyl-ACPmalonyl-[acyl-carrier-protein] C-acyltransferase (decarboxylating)
   12-methyl-tridecanoyl-ACP + H+ + Malonyl-[acyl-carrier protein] → 14-methyl-3-oxo-pentadecanoyl-ACP + acyl carrier protein + CO2  (cytosol)
   Genes: g.216519.CDS.1713 and g.216519.CDS.1408

22. 14-methyl-3-oxo-pentadecanoyl-ACPNADP+ oxidoreductase
   14-methyl-3-oxo-pentadecanoyl-ACP + H+ + NADPH ⇌ 14-methyl-3-hydroxy-pentadecanoyl-ACP + NADP+  (cytosol)
   Genes: g.216519.CDS.2434 or g.216519.CDS.1333 or g.216519.CDS.585 or g.216519.CDS.3296

23. 14-methyl-3-hydroxy-pentadecanoyl-ACP hydro-lyase
   14-methyl-3-hydroxy-pentadecanoyl-ACP → 14-methyl-trans-pentadec-2-enoyl-ACP + H2O  (cytosol)
   Genes: g.216519.CDS.992

24. 14-methyl-trans-pentadec-2-enoyl-ACPNAD+ oxidoreductase (A-specific)
   14-methyl-trans-pentadec-2-enoyl-ACP + H+ + NADH → 14-methyl-pentadecanoyl-ACP + NAD+  (cytosol)
   Genes: g.216519.CDS.2881 or g.216519.CDS.46

25. acyl-[acyl-carrier-protein] synthetase  (n-C12:0), EC 6.2.1.
   acyl carrier protein + ATP + laurate → AMP + Dodecanoyl-ACP (n-C12:0ACP) + Diphosphate  (cytosol)

26. 3-oxoacyl-[acyl-carrier-protein] synthase (n-C14:0), EC 2.3.1.86
   Dodecanoyl-ACP (n-C12:0ACP) + H+ + Malonyl-[acyl-carrier protein] → 3-Oxotetradecanoyl-[acyl-carrier protein] + acyl carrier protein + CO2  (cytosol)
   Genes: g.216519.CDS.1713 and g.216519.CDS.1408

27. 3-oxoacyl-[acyl-carrier-protein] reductase (n-C14:0), EC 1.1.1.100, 2.3.1.-, 2.3.1.85
   3-Oxotetradecanoyl-[acyl-carrier protein] + H+ + NADPH ⇌ (R)-3-Hydroxytetradecanoyl-[acyl-carrier protein] + NADP+  (cytosol)
   Genes: g.216519.CDS.2434 or g.216519.CDS.585 or g.216519.CDS.1333 or g.216519.CDS.3296

28. 3-hydroxyacyl-[acyl-carrier-protein] dehydratase (n-C14:0), EC 2.3.1.-, 2.3.1.85, 2.3.1.86
   (R)-3-Hydroxytetradecanoyl-[acyl-carrier protein] → H2O + trans-Tetradec-2-enoyl-[acyl-carrier protein]  (cytosol)
   Genes: g.216519.CDS.992

29. enoyl-[acyl-carrier-protein] reductase (NADH) (n-C14:0), EC 2.3.1.-
   H+ + NADH + trans-Tetradec-2-enoyl-[acyl-carrier protein] → Myristoyl-ACP (n-C14:0ACP) + NAD+  (cytosol)
   Genes: g.216519.CDS.2881 or g.216519.CDS.46

30. 3-oxoacyl-[acyl-carrier-protein] synthase (n-C16:0), EC 2.3.1.86
   H+ + Malonyl-[acyl-carrier protein] + Myristoyl-ACP (n-C14:0ACP) → 3-Oxohexadecanoyl-[acyl-carrier protein] + acyl carrier protein + CO2  (cytosol)
   Genes: g.216519.CDS.1713 and g.216519.CDS.1408

31. 3-oxoacyl-[acyl-carrier-protein] reductase (n-C16:0), EC 1.1.1.100, 2.3.1.-, 2.3.1.85
   3-Oxohexadecanoyl-[acyl-carrier protein] + H+ + NADPH ⇌ R-3-hydroxypalmitoyl-[acyl-carrier protein] + NADP+  (cytosol)
   Genes: g.216519.CDS.2434 or g.216519.CDS.1333 or g.216519.CDS.585 or g.216519.CDS.3296

32. 3-hydroxyacyl-[acyl-carrier-protein] dehydratase (n-C16:0), EC 2.3.1.-, 2.3.1.85, 2.3.1.86
   R-3-hydroxypalmitoyl-[acyl-carrier protein] → H2O + trans-Hexadec-2-enoyl-[acyl-carrier protein]  (cytosol)
   Genes: g.216519.CDS.992

33. enoyl-[acyl-carrier-protein] reductase (NADH) (n-C16:0), EC 1.3.1.9
   H+ + NADH + trans-Hexadec-2-enoyl-[acyl-carrier protein] → NAD+ + Palmitoyl-ACP (n-C16:0ACP)  (cytosol)
   Genes: g.216519.CDS.2881 or g.216519.CDS.46

34. 3-oxoacyl-[acyl-carrier-protein] synthase (n-C18:0), EC 2.3.1.41
   H+ + Malonyl-[acyl-carrier protein] + Palmitoyl-ACP (n-C16:0ACP) → 3-Oxooctadecanoyl-[acyl-carrier protein] + acyl carrier protein + CO2  (cytosol)
   Genes: g.216519.CDS.1408 and g.216519.CDS.1713

35. 3-oxoacyl-[acyl-carrier-protein] reductase (n-C18:0), EC 1.1.1.100
   3-Oxooctadecanoyl-[acyl-carrier protein] + H+ + NADPH ⇌ (R)-3-Hydroxyoctadecanoyl-[acyl-carrier protein] + NADP+  (cytosol)
   Genes: g.216519.CDS.2434 or g.216519.CDS.585 or g.216519.CDS.3296 or g.216519.CDS.1333

36. 3-hydroxyacyl-[acyl-carrier-protein] dehydratase (n-C18:0), EC 2.3.1.-, 4.2.1.-, 4.2.1.61
   (R)-3-Hydroxyoctadecanoyl-[acyl-carrier protein] → H2O + trans-octadec-2-enoyl-[acyl-carrier protein]  (cytosol)
   Genes: g.216519.CDS.992

37. enoyl-[acyl-carrier-protein] reductase (NADH) (n-C18:0), EC 1.3.1.9
   H+ + NADH + trans-octadec-2-enoyl-[acyl-carrier protein] → NAD+ + Octadecanoyl-ACP (n-C18:0ACP)  (cytosol)
   Genes: g.216519.CDS.46 or g.216519.CDS.2881

38. 3-hydroxy-palmetoyl-ACP synthesis
   2 H+ + Malonyl-[acyl-carrier protein] + Myristoyl-ACP (n-C14:0ACP) + NADPH → R-3-hydroxypalmitoyl-[acyl-carrier protein] + acyl carrier protein + CO2 + NADP+  (cytosol)

39. 3-methylbutanoyl-ACPmalonyl-[acyl-carrier-protein] C-acyltransferase (decarboxylating)
   3-methylbutanoyl-ACP,isovaleryl-ACP + H+ + Malonyl-[acyl-carrier protein] → 5-methyl-3-oxo-hexanoyl-ACP + acyl carrier protein + CO2  (cytosol)
   Genes: g.216519.CDS.1408 and g.216519.CDS.1713

40. 5-methyl-3-oxo-hexanoyl-ACPNADP+ oxidoreductase
   5-methyl-3-oxo-hexanoyl-ACP + H+ + NADPH ⇌ 5-methyl-3-hydroxy-hexanoyl-ACP + NADP+  (cytosol)
   Genes: g.216519.CDS.1333 or g.216519.CDS.585 or g.216519.CDS.3296 or g.216519.CDS.2434

41. 5-methyl-3-hydroxy-hexanoyl-ACP hydro-lyase
   5-methyl-3-hydroxy-hexanoyl-ACP → 5-methyl-trans-hex-2-enoyl-ACP + H2O  (cytosol)
   Genes: g.216519.CDS.992

42. 5-methyl-trans-hex-2-enoyl-ACPNAD+ oxidoreductase (A-specific)
   5-methyl-trans-hex-2-enoyl-ACP + H+ + NADH → 5-methyl-hexanoyl-ACP + NAD+  (cytosol)
   Genes: g.216519.CDS.46 or g.216519.CDS.2881

43. 5-methyl-hexanoyl-ACPmalonyl-[acyl-carrier-protein] C-acyltransferase (decarboxylating)
   5-methyl-hexanoyl-ACP + H+ + Malonyl-[acyl-carrier protein] → 7-methyl-3-oxo-octanoyl-ACP + acyl carrier protein + CO2  (cytosol)
   Genes: g.216519.CDS.1713 and g.216519.CDS.1408

44. 7-methyl-3-oxo-octanoyl-ACPNADP+ oxidoreductase
   7-methyl-3-oxo-octanoyl-ACP + H+ + NADPH ⇌ 7-methyl-3-hydroxy-octanoyl-ACP + NADP+  (cytosol)
   Genes: g.216519.CDS.3296 or g.216519.CDS.585 or g.216519.CDS.1333 or g.216519.CDS.2434

45. 7-methyl-3-hydroxy-octanoyl-ACP hydro-lyase
   7-methyl-3-hydroxy-octanoyl-ACP → 7-methyl-trans-oct-2-enoyl-ACP + H2O  (cytosol)
   Genes: g.216519.CDS.992

46. 7-methyl-trans-oct-2-enoyl-ACPNAD+ oxidoreductase (A-specific)
   7-methyl-trans-oct-2-enoyl-ACP + H+ + NADH → 7-methyl-octanoyl-ACP + NAD+  (cytosol)
   Genes: g.216519.CDS.46 or g.216519.CDS.2881

47. 7-methyl-octanoyl-ACPmalonyl-[acyl-carrier-protein] C-acyltransferase (decarboxylating)
   7-methyl-octanoyl-ACP + H+ + Malonyl-[acyl-carrier protein] → 9-methyl-3-oxo-decanoyl-ACP + acyl carrier protein + CO2  (cytosol)
   Genes: g.216519.CDS.1713 and g.216519.CDS.1408

48. 9-methyl-3-oxo-decanoyl-ACPNADP+ oxidoreductase
   9-methyl-3-oxo-decanoyl-ACP + H+ + NADPH ⇌ 9-methyl-3-hydroxy-decanoyl-ACP + NADP+  (cytosol)
   Genes: g.216519.CDS.2434 or g.216519.CDS.585 or g.216519.CDS.3296 or g.216519.CDS.1333

49. 9-methyl-3-hydroxy-decanoyl-ACP hydro-lyase
   9-methyl-3-hydroxy-decanoyl-ACP → 9-methyl-trans-dec-2-enoyl-ACP + H2O  (cytosol)
   Genes: g.216519.CDS.992

50. 9-methyl-trans-dec-2-enoyl-ACPNAD+ oxidoreductase (A-specific)
   9-methyl-trans-dec-2-enoyl-ACP + H+ + NADH → 9-methyl-decanoyl-ACP + NAD+  (cytosol)
   Genes: g.216519.CDS.2881 or g.216519.CDS.46

51. 9-methyl-decanoyl-ACPmalonyl-[acyl-carrier-protein] C-acyltransferase (decarboxylating)
   9-methyl-decanoyl-ACP + H+ + Malonyl-[acyl-carrier protein] → 11-methyl-3-oxo-dodecanoyl-ACP + acyl carrier protein + CO2  (cytosol)
   Genes: g.216519.CDS.1408 and g.216519.CDS.1713

52. 11-methyl-3-oxo-dodecanoyl-ACPNADP+ oxidoreductase
   11-methyl-3-oxo-dodecanoyl-ACP + H+ + NADPH ⇌ 11-methyl-3-hydroxy-dodecanoyl-ACP + NADP+  (cytosol)
   Genes: g.216519.CDS.2434 or g.216519.CDS.585 or g.216519.CDS.3296 or g.216519.CDS.1333

53. 11-methyl-3-hydroxy-dodecanoyl-ACP hydro-lyase
   11-methyl-3-hydroxy-dodecanoyl-ACP → 11-methyl-trans-dodec-2-enoyl-ACP + H2O  (cytosol)
   Genes: g.216519.CDS.992

54. 11-methyl-trans-dodec-2-enoyl-ACPNAD+ oxidoreductase (A-specific)
   11-methyl-trans-dodec-2-enoyl-ACP + H+ + NADH → 11-methyl-dodecanoyl-ACP + NAD+  (cytosol)
   Genes: g.216519.CDS.46 or g.216519.CDS.2881

55. 11-methyl-dodecanoyl-ACPmalonyl-[acyl-carrier-protein] C-acyltransferase (decarboxylating)
   11-methyl-dodecanoyl-ACP + H+ + Malonyl-[acyl-carrier protein] → 13-methyl-3-oxo-tetra-decanoyl-ACP + acyl carrier protein + CO2  (cytosol)
   Genes: g.216519.CDS.1713 and g.216519.CDS.1408

56. 13-methyl-3-oxo-tetra-decanoyl-ACPNADP+ oxidoreductase
   13-methyl-3-oxo-tetra-decanoyl-ACP + H+ + NADPH ⇌ 13-methyl-3-hydroxy-tetra-decanoyl-ACP + NADP+  (cytosol)
   Genes: g.216519.CDS.2434 or g.216519.CDS.1333 or g.216519.CDS.585 or g.216519.CDS.3296

57. 13-methyl-3-hydroxy-tetra-decanoyl-ACP hydro-lyase
   13-methyl-3-hydroxy-tetra-decanoyl-ACP → 13-methyl-trans-tetra-dec-2-enoyl-ACP + H2O  (cytosol)
   Genes: g.216519.CDS.992

58. 13-methyl-trans-tetra-dec-2-enoyl-ACPNAD+ oxidoreductase (A-specific)
   13-methyl-trans-tetra-dec-2-enoyl-ACP + H+ + NADH → 13-methyl-tetra-decanoyl-ACP + NAD+  (cytosol)
   Genes: g.216519.CDS.46 or g.216519.CDS.2881

59. 13-methyl-tetra-decanoyl-ACPmalonyl-[acyl-carrier-protein] C-acyltransferase (decarboxylating)
   13-methyl-tetra-decanoyl-ACP + H+ + Malonyl-[acyl-carrier protein] → 15-methyl-3-oxo-hexa-decanoyl-ACP + acyl carrier protein + CO2  (cytosol)
   Genes: g.216519.CDS.1713 and g.216519.CDS.1408

60. 15-methyl-3-oxo-hexa-decanoyl-ACPNADP+ oxidoreductase
   15-methyl-3-oxo-hexa-decanoyl-ACP + H+ + NADPH ⇌ 15-methyl-3-hydroxy-hexa-decanoyl-ACP + NADP+  (cytosol)
   Genes: g.216519.CDS.2434 or g.216519.CDS.3296 or g.216519.CDS.585 or g.216519.CDS.1333

61. 15-methyl-3-hydroxy-hexa-decanoyl-ACP hydro-lyase
   15-methyl-3-hydroxy-hexa-decanoyl-ACP → 15-methyl-trans-hexa-dec-2-enoyl-ACP + H2O  (cytosol)
   Genes: g.216519.CDS.992

62. 15-methyl-trans-hexa-dec-2-enoyl-ACPNAD+ oxidoreductase (A-specific)
   15-methyl-trans-hexa-dec-2-enoyl-ACP + H+ + NADH → 15-methyl-hexa-decanoyl-ACP + NAD+  (cytosol)
   Genes: g.216519.CDS.46 or g.216519.CDS.2881

63. 4-methyl-3-oxo-hexanoyl-ACPmalonyl-[acyl-carrier-protein] C-acyltransferase (decarboxylating)
   2-methylbutanoyl-ACP,2-methylbutyryl-ACP + H+ + Malonyl-[acyl-carrier protein] → 4-methyl-3-oxo-hexanoyl-ACP + acyl carrier protein + CO2  (cytosol)
   Genes: g.216519.CDS.1713 and g.216519.CDS.1408

64. 4-methyl-3-oxo-hexanoyl-ACPNADP+ oxidoreductase
   4-methyl-3-oxo-hexanoyl-ACP + H+ + NADPH ⇌ 4-methyl-3-hydroxy-hexanoyl-ACP + NADP+  (cytosol)
   Genes: g.216519.CDS.1333 or g.216519.CDS.585 or g.216519.CDS.3296 or g.216519.CDS.2434

65. 4-methyl-3-hydroxy-hexanoyl-ACP hydro-lyase
   4-methyl-3-hydroxy-hexanoyl-ACP → 4-methyl-trans-hex-2-enoyl-ACP + H2O  (cytosol)
   Genes: g.216519.CDS.992

66. 4-methyl-trans-hex-2-enoyl-ACPNAD+ oxidoreductase (A-specific)
   4-methyl-trans-hex-2-enoyl-ACP + H+ + NADH → 4-methyl-hexanoyl-ACP + NAD+  (cytosol)
   Genes: g.216519.CDS.46 or g.216519.CDS.2881

67. 4-methyl-hexanoyl-ACPmalonyl-[acyl-carrier-protein] C-acyltransferase (decarboxylating)
   4-methyl-hexanoyl-ACP + H+ + Malonyl-[acyl-carrier protein] → 6-methyl-3-oxo-octanoyl-ACP + acyl carrier protein + CO2  (cytosol)
   Genes: g.216519.CDS.1408 and g.216519.CDS.1713

68. 6-methyl-3-oxo-octanoyl-ACPNADP+ oxidoreductase
   6-methyl-3-oxo-octanoyl-ACP + H+ + NADPH ⇌ 6-methyl-3-hydroxy-octanoyl-ACP + NADP+  (cytosol)
   Genes: g.216519.CDS.585 or g.216519.CDS.3296 or g.216519.CDS.1333 or g.216519.CDS.2434

69. 6-methyl-3-hydroxy-octanoyl-ACP hydro-lyase
   6-methyl-3-hydroxy-octanoyl-ACP → 6-methyl-trans-oct-2-enoyl-ACP + H2O  (cytosol)
   Genes: g.216519.CDS.992

70. 6-methyl-trans-oct-2-enoyl-ACPNAD+ oxidoreductase (A-specific)
   6-methyl-trans-oct-2-enoyl-ACP + H+ + NADH → 6-methyl-octanoyl-ACP + NAD+  (cytosol)
   Genes: g.216519.CDS.46 or g.216519.CDS.2881

71. 6-methyl-octanoyl-ACPmalonyl-[acyl-carrier-protein] C-acyltransferase (decarboxylating)
   6-methyl-octanoyl-ACP + H+ + Malonyl-[acyl-carrier protein] → 8-methyl-3-oxo-decanoyl-ACP + acyl carrier protein + CO2  (cytosol)
   Genes: g.216519.CDS.1713 and g.216519.CDS.1408

72. 8-methyl-3-oxo-decanoyl-ACPNADP+ oxidoreductase
   8-methyl-3-oxo-decanoyl-ACP + H+ + NADPH ⇌ 8-methyl-3-hydroxy-decanoyl-ACP + NADP+  (cytosol)
   Genes: g.216519.CDS.2434 or g.216519.CDS.585 or g.216519.CDS.1333 or g.216519.CDS.3296

73. 8-methyl-3-hydroxy-decanoyl-ACP hydro-lyase
   8-methyl-3-hydroxy-decanoyl-ACP → 8-methyl-trans-dec-2-enoyl-ACP + H2O  (cytosol)
   Genes: g.216519.CDS.992

74. 8-methyl-trans-dec-2-enoyl-ACPNAD+ oxidoreductase (A-specific)
   8-methyl-trans-dec-2-enoyl-ACP + H+ + NADH → 8-methyl-decanoyl-ACP + NAD+  (cytosol)
   Genes: g.216519.CDS.46 or g.216519.CDS.2881

75. 8-methyl-decanoyl-ACPmalonyl-[acyl-carrier-protein] C-acyltransferase (decarboxylating)
   8-methyl-decanoyl-ACP + H+ + Malonyl-[acyl-carrier protein] → 10-methyl-3-oxo-dodecanoyl-ACP + acyl carrier protein + CO2  (cytosol)
   Genes: g.216519.CDS.1713 and g.216519.CDS.1408

76. 10-methyl-3-oxo-dodecanoyl-ACPNADP+ oxidoreductase
   10-methyl-3-oxo-dodecanoyl-ACP + H+ + NADPH ⇌ 10-methyl-3-hydroxy-dodecanoyl-ACP + NADP+  (cytosol)
   Genes: g.216519.CDS.2434 or g.216519.CDS.585 or g.216519.CDS.3296 or g.216519.CDS.1333

77. 10-methyl-3-hydroxy-dodecanoyl-ACP hydro-lyase
   10-methyl-3-hydroxy-dodecanoyl-ACP → 10-methyl-trans-dodec-2-enoyl-ACP + H2O  (cytosol)
   Genes: g.216519.CDS.992

78. 10-methyl-trans-dodec-2-enoyl-ACPNAD+ oxidoreductase (A-specific)
   10-methyl-trans-dodec-2-enoyl-ACP + H+ + NADH → 10-methyl-dodecanoyl-ACP + NAD+  (cytosol)
   Genes: g.216519.CDS.46 or g.216519.CDS.2881

79. 10-methyl-dodecanoyl-ACPmalonyl-[acyl-carrier-protein] C-acyltransferase (decarboxylating)
   10-methyl-dodecanoyl-ACP + H+ + Malonyl-[acyl-carrier protein] → 12-methyl-3-oxo-tetra-decanoyl-ACP + acyl carrier protein + CO2  (cytosol)
   Genes: g.216519.CDS.1408 and g.216519.CDS.1713

80. 12-methyl-3-oxo-tetra-decanoyl-ACPNADP+ oxidoreductase
   12-methyl-3-oxo-tetra-decanoyl-ACP + H+ + NADPH ⇌ 12-methyl-3-hydroxy-tetra-decanoyl-ACP + NADP+  (cytosol)
   Genes: g.216519.CDS.1333 or g.216519.CDS.585 or g.216519.CDS.3296 or g.216519.CDS.2434

81. 12-methyl-3-hydroxy-tetra-decanoyl-ACP hydro-lyase
   12-methyl-3-hydroxy-tetra-decanoyl-ACP → 12-methyl-trans-tetra-dec-2-enoyl-ACP + H2O  (cytosol)
   Genes: g.216519.CDS.992

82. 12-methyl-trans-tetra-dec-2-enoyl-ACPNAD+ oxidoreductase (A-specific)
   12-methyl-trans-tetra-dec-2-enoyl-ACP + H+ + NADH → 12-methyl-tetra-decanoyl-ACP + NAD+  (cytosol)
   Genes: g.216519.CDS.46 or g.216519.CDS.2881

83. 12-methyl-tetra-decanoyl-ACPmalonyl-[acyl-carrier-protein] C-acyltransferase (decarboxylating)
   12-methyl-tetra-decanoyl-ACP + H+ + Malonyl-[acyl-carrier protein] → 14-methyl-3-oxo-hexa-decanoyl-ACP + acyl carrier protein + CO2  (cytosol)
   Genes: g.216519.CDS.1713 and g.216519.CDS.1408

84. 14-methyl-3-oxo-hexa-decanoyl-ACPNADP+ oxidoreductase
   14-methyl-3-oxo-hexa-decanoyl-ACP + H+ + NADPH ⇌ 14-methyl-3-hydroxy-hexa-decanoyl-ACP + NADP+  (cytosol)
   Genes: g.216519.CDS.3296 or g.216519.CDS.585 or g.216519.CDS.1333 or g.216519.CDS.2434

85. 14-methyl-3-hydroxy-hexa-decanoyl-ACP hydro-lyase
   14-methyl-3-hydroxy-hexa-decanoyl-ACP → 14-methyl-trans-hexa-dec-2-enoyl-ACP + H2O  (cytosol)
   Genes: g.216519.CDS.992

86. 14-methyl-trans-hexa-dec-2-enoyl-ACPNAD+ oxidoreductase (A-specific)
   14-methyl-trans-hexa-dec-2-enoyl-ACP + H+ + NADH → 14-methyl-hexa-decanoyl-ACP + NAD+  (cytosol)
   Genes: g.216519.CDS.46 or g.216519.CDS.2881

87. enoyl-[acyl-carrier-protein] reductase (NADH) (n-C12:1), EC 1.3.1.9
   H+ + NADH + trans-3-cis-5-dodecenoyl-[acyl-carrier protein] → cis-dodec-5-enoyl-[acyl-carrier protein] (n-C12:1) + NAD+  (cytosol)

88. enoyl-[acyl-carrier-protein] reductase (NADH) (n-C14:1), EC 1.3.1.9
   H+ + NADH + trans-3-cis-7-myristoleoyl-[acyl-carrier protein] → NAD+ + cis-tetradec-7-enoyl-[acyl-carrier protein] (n-C14:1)  (cytosol)

89. enoyl-[acyl-carrier-protein] reductase (NADH) (n-C16:1), EC 1.3.1.9
   H+ + NADH + trans-3-cis-9-palmitoleoyl-[acyl-carrier protein] → cis-hexadec-9-enoyl-[acyl-carrier protein] (n-C16:1) + NAD+  (cytosol)

90. enoyl-[acyl-carrier-protein] reductase (NADH) (n-C18:1), EC 1.3.1.9
   H+ + NADH + trans-3-cis-11-vacceoyl-[acyl-carrier protein] → NAD+ + cis-octadec-11-enoyl-[acyl-carrier protein] (n-C18:1)  (cytosol)

91. 3-hydroxyacyl-CoA dehydratase (3-hydroxyisobutyryl-CoA), EC 4.2.1.17
   2-Methylprop-2-enoyl-CoA + H2O → (S)-3-Hydroxyisobutyryl-CoA  (cytosol)
   Genes: g.216519.CDS.1225 or g.216519.CDS.3069 or g.216519.CDS.3702 or g.216519.CDS.3406

92. 2-Methylprop-2-enoyl-CoA (2-Methylbut-2-enoyl-CoA)
   2-methylcrotonoyl-CoA(4-) + H2O ⇌ (2S,3S)-3-hydroxy-2-methylbutanoyl-CoA(4-)  (cytosol)
   Genes: g.216519.CDS.3406 or g.216519.CDS.3702 or g.216519.CDS.3069 or g.216519.CDS.1225

93. 3-hydroxyacyl-CoA dehydrogenase (2-Methylacetoacetyl-CoA), EC 1.1.1.178, 1.1.1.35
   (2S,3S)-3-hydroxy-2-methylbutanoyl-CoA(4-) + NAD+ ⇌ 2-methylacetoacetyl-CoA(4-) + H+ + NADH  (cytosol)
   Genes: (unknown gene and (g.216519.CDS.3406 or g.216519.CDS.3069)) or (g.216519.CDS.3406 or g.216519.CDS.3069)

94. fatty-acid--CoA ligase (tetradecanoate)
   ATP + CoA + tetradecanoate (n-C14:0) ⇌ AMP + Diphosphate + Tetradecanoyl-CoA (n-C14:0CoA)  (cytosol)
   Genes: g.216519.CDS.2687 or g.216519.CDS.2791 or g.216519.CDS.2564 or g.216519.CDS.486 or g.216519.CDS.2025 or g.216519.CDS.258 or g.216519.CDS.3742

95. fatty-acid--CoA ligase (hexadecanoate), EC 6.2.1.3
   ATP + CoA + Hexadecanoate (n-C16:0) ⇌ AMP + Palmitoyl-CoA (n-C16:0CoA) + Diphosphate  (cytosol)
   Genes: g.216519.CDS.258 or g.216519.CDS.3742 or g.216519.CDS.2564 or g.216519.CDS.486 or g.216519.CDS.2687 or g.216519.CDS.2791 or g.216519.CDS.2025

96. Fatty-Acid- Coenzyme A Ligase (Hexadecenoate)
   ATP + CoA + Hexadecenoate (n-C16:1) ⇌ AMP + Hexadecenoyl-CoA (n-C16:1CoA) + Diphosphate  (cytosol)
   Genes: g.216519.CDS.2025 or g.216519.CDS.486 or g.216519.CDS.2564 or g.216519.CDS.2791 or g.216519.CDS.2687 or g.216519.CDS.3742 or g.216519.CDS.258

97. fatty-acid--CoA ligase (octadecanoate), EC 6.2.1.3
   ATP + CoA + octadecanoate (n-C18:0) ⇌ AMP + Diphosphate + Stearoyl-CoA (n-C18:0CoA)  (cytosol)
   Genes: g.216519.CDS.258 or g.216519.CDS.3742 or g.216519.CDS.2791 or g.216519.CDS.2687 or g.216519.CDS.486 or g.216519.CDS.2564 or g.216519.CDS.2025

98. fatty-acid--CoA ligase (octadecenoate)
   ATP + CoA + octadecenoate (n-C18:1) ⇌ AMP + Octadecenoyl-CoA (n-C18:1CoA) + Diphosphate  (cytosol)
   Genes: g.216519.CDS.3742 or g.216519.CDS.258 or g.216519.CDS.2025 or g.216519.CDS.2564 or g.216519.CDS.486 or g.216519.CDS.2687 or g.216519.CDS.2791

99. fatty-acid--CoA ligase (ANTEISO15)
   ATP + CoA + Fatty acid (Anteiso-C15:0) ⇌ fa4coa,Anteiso-C15:0 CoA Anteisopentadecanoyl-CoA + AMP + Diphosphate  (cytosol)
   Genes: g.216519.CDS.258 or g.216519.CDS.3742 or g.216519.CDS.2791 or g.216519.CDS.2687 or g.216519.CDS.2564 or g.216519.CDS.486 or g.216519.CDS.2025

100. fatty-acid--CoA ligase (ANTEISO17)
   ATP + CoA + Fatty acid (Anteiso-C17:0) ⇌ fa12coa,Anteiso-C17:0 CoA Anteisoheptadecanoyl-CoA + AMP + Diphosphate  (cytosol)
   Genes: g.216519.CDS.3742 or g.216519.CDS.258 or g.216519.CDS.2025 or g.216519.CDS.2564 or g.216519.CDS.486 or g.216519.CDS.2791 or g.216519.CDS.2687

101. fatty-acid--CoA ligase (ISO14)
   ATP + CoA + Fatty acid (Iso-C14:0) ⇌ AMP + fa1coa,Iso-C14:0 CoA Isotetradecanoyl-CoA + Diphosphate  (cytosol)
   Genes: g.216519.CDS.258 or g.216519.CDS.3742 or g.216519.CDS.2564 or g.216519.CDS.486 or g.216519.CDS.2687 or g.216519.CDS.2791 or g.216519.CDS.2025

102. fatty-acid--CoA ligase (ISO15)
   ATP + CoA + Fatty acid (Iso-C15:0) ⇌ AMP + fa3coa,Iso-C15:0 CoA Isopentadecanoyl-CoA + Diphosphate  (cytosol)
   Genes: g.216519.CDS.258 or g.216519.CDS.3742 or g.216519.CDS.2564 or g.216519.CDS.486 or g.216519.CDS.2687 or g.216519.CDS.2791 or g.216519.CDS.2025

103. fatty-acid--CoA ligase (ISO16)
   ATP + CoA + Fatty acid (iso-C16:0) ⇌ AMP + fa6coa,Iso-C16:0 CoA Isohexadecanoyl-CoA + Diphosphate  (cytosol)
   Genes: g.216519.CDS.3742 or g.216519.CDS.258 or g.216519.CDS.2025 or g.216519.CDS.2564 or g.216519.CDS.486 or g.216519.CDS.2791 or g.216519.CDS.2687

104. fatty-acid--CoA ligase (ISO17)
   ATP + CoA + Fatty acid (Iso-C17:0) ⇌ AMP + fa11coa, Iso-C17:0 CoA Isoheptadecanoyl-CoA + Diphosphate  (cytosol)
   Genes: g.216519.CDS.3742 or g.216519.CDS.258 or g.216519.CDS.2025 or g.216519.CDS.2791 or g.216519.CDS.2687 or g.216519.CDS.2564 or g.216519.CDS.486

105. 3-hydroxyacyl-CoA dehydrogenase (acetoacetyl-CoA), EC 1.1.1.35
   Acetoacetyl-CoA + H+ + NADH ⇌ (S)-3-hydroxybutanoyl-CoA(4-) + NAD+  (cytosol)
   Genes: (unknown gene and (g.216519.CDS.3406 or g.216519.CDS.3069)) or (g.216519.CDS.3069 or g.216519.CDS.3406)

106. 3-hydroxyacyl-CoA dehydratase (3-hydroxybutanoyl-CoA), EC 4.2.1.150, 4.2.1.17, 4.2.1.55
   (S)-3-hydroxybutanoyl-CoA(4-) ⇌ crotonoyl-CoA(4-) + H2O  (cytosol)
   Genes: g.216519.CDS.1225 or g.216519.CDS.3069 or g.216519.CDS.3406 or g.216519.CDS.3702

107. 3-hydroxyacyl-CoA dehydrogenase (3-oxohexanoyl-CoA), EC 1.1.1.211, 1.1.1.35
   3-Oxohexanoyl-CoA + H+ + NADH ⇌ (S)-3-Hydroxyhexanoyl-CoA + NAD+  (cytosol)
   Genes: (unknown gene and (g.216519.CDS.3406 or g.216519.CDS.3069)) or (g.216519.CDS.3406 or g.216519.CDS.3069)

108. 3-hydroxyacyl-CoA dehydrogenase (3-oxooctanoyl-CoA), EC 1.1.1.211, 1.1.1.35
   3-Oxooctanoyl-CoA + H+ + NADH ⇌ (S)-3-Hydroxyoctanoyl-CoA + NAD+  (cytosol)
   Genes: (unknown gene and (g.216519.CDS.3406 or g.216519.CDS.3069)) or (g.216519.CDS.3069 or g.216519.CDS.3406)

109. 3-hydroxyacyl-CoA dehydratase (3-hydroxyoctanoyl-CoA), EC 4.2.1.17, 4.2.1.74
   (S)-3-Hydroxyoctanoyl-CoA ⇌ H2O + trans-Oct-2-enoyl-CoA  (cytosol)
   Genes: g.216519.CDS.1225 or g.216519.CDS.3069 or g.216519.CDS.3702 or g.216519.CDS.3406

110. acyl-CoA dehydrogenase (octanoyl-CoA), reversed
   H+ + NADH + trans-Oct-2-enoyl-CoA → NAD+ + Octanoyl-CoA (n-C8:0CoA)  (cytosol)
   Genes: g.216519.CDS.1502

111. 3-hydroxyacyl-CoA dehydrogenase (3-oxodecanoyl-CoA), EC 1.1.1.211, 1.1.1.35
   3-Oxodecanoyl-CoA + H+ + NADH ⇌ (S)-3-Hydroxydecanoyl-CoA + NAD+  (cytosol)
   Genes: (unknown gene and (g.216519.CDS.3406 or g.216519.CDS.3069)) or (g.216519.CDS.3069 or g.216519.CDS.3406)

112. 3-hydroxyacyl-CoA dehydratase (3-hydroxydecanoyl-CoA), EC 4.2.1.17, 4.2.1.74
   (S)-3-Hydroxydecanoyl-CoA ⇌ trans-Dec-2-enoyl-CoA + H2O  (cytosol)
   Genes: g.216519.CDS.3069 or g.216519.CDS.1225 or g.216519.CDS.3406 or g.216519.CDS.3702

113. acyl-CoA dehydrogenase (decanoyl-CoA), reversed
   trans-Dec-2-enoyl-CoA + H+ + NADH → Decanoyl-CoA (n-C10:0CoA) + NAD+  (cytosol)
   Genes: g.216519.CDS.1502

114. 3-hydroxyacyl-CoA dehydrogenase (3-oxododecanoyl-CoA), EC 1.1.1.211, 1.1.1.35
   3-Oxododecanoyl-CoA + H+ + NADH ⇌ (S)-3-Hydroxydodecanoyl-CoA + NAD+  (cytosol)
   Genes: ((g.216519.CDS.3069 or g.216519.CDS.3406) and unknown gene) or (g.216519.CDS.3069 or g.216519.CDS.3406)

115. 3-hydroxyacyl-CoA dehydratase (3-hydroxydodecanoyl-CoA), EC 4.2.1.17, 4.2.1.74
   (S)-3-Hydroxydodecanoyl-CoA ⇌ trans-Dodec-2-enoyl-CoA + H2O  (cytosol)
   Genes: g.216519.CDS.3702 or g.216519.CDS.3406 or g.216519.CDS.1225 or g.216519.CDS.3069

116. acyl-CoA dehydrogenase (dodecanoyl-CoA), reversed
   trans-Dodec-2-enoyl-CoA + H+ + NADH → Dodecanoyl-CoA (n-C12:0CoA) + NAD+  (cytosol)
   Genes: g.216519.CDS.1502

117. 3-hydroxyacyl-CoA dehydrogenase (3-oxotetradecanoyl-CoA), EC 1.1.1.211, 1.1.1.35
   3-Oxotetradecanoyl-CoA + H+ + NADH ⇌ (S)-3-Hydroxytetradecanoyl-CoA + NAD+  (cytosol)
   Genes: (unknown gene and (g.216519.CDS.3406 or g.216519.CDS.3069)) or (g.216519.CDS.3069 or g.216519.CDS.3406)

118. 3-hydroxyacyl-CoA dehydratase (3-hydroxytetradecanoyl-CoA), EC 4.2.1.17, 4.2.1.74
   (S)-3-Hydroxytetradecanoyl-CoA ⇌ H2O + trans-Tetradec-2-enoyl-CoA  (cytosol)
   Genes: g.216519.CDS.3406 or g.216519.CDS.3702 or g.216519.CDS.3069 or g.216519.CDS.1225

119. acyl-CoA dehydrogenase (tetradecanoyl-CoA), reversed
   H+ + NADH + trans-Tetradec-2-enoyl-CoA → NAD+ + Tetradecanoyl-CoA (n-C14:0CoA)  (cytosol)
   Genes: g.216519.CDS.1502

120. 3-hydroxyacyl-CoA dehydrogenase (3-oxohexadecanoyl-CoA), EC 1.1.1.211, 1.1.1.35
   3-oxopalmitoyl-CoA(4-) + H+ + NADH ⇌ (S)-3-Hydroxyhexadecanoyl-CoA + NAD+  (cytosol)
   Genes: (unknown gene and (g.216519.CDS.3069 or g.216519.CDS.3406)) or (g.216519.CDS.3069 or g.216519.CDS.3406)

121. 3-hydroxyacyl-CoA dehydratase (3-hydroxyhexadecanoyl-CoA), EC 4.2.1.17, 4.2.1.74
   (S)-3-Hydroxyhexadecanoyl-CoA ⇌ H2O + trans-Hexadec-2-enoyl-CoA  (cytosol)
   Genes: g.216519.CDS.1225 or g.216519.CDS.3069 or g.216519.CDS.3406 or g.216519.CDS.3702

122. acyl-CoA dehydrogenase (hexadecanoyl-CoA), irreversible
   H+ + trans-Hexadec-2-enoyl-CoA + NADH → NAD+ + Palmitoyl-CoA (n-C16:0CoA)  (cytosol)
   Genes: g.216519.CDS.1502

123. 3-hydroxyadipyl-CoA dehydrogenase (NADH), EC 1.1.1.157, 1.1.1.35
   (3S)-3-Hydroxyadipyl-CoA + NAD+ → H+ + NADH + 3-Oxoadipyl-CoA  (cytosol)
   Genes: (unknown gene and (g.216519.CDS.3069 or g.216519.CDS.3406)) or (g.216519.CDS.3069 or g.216519.CDS.3406)

124. beta-ketoacyl-ACP synthase, EC 2.3.1.-, 2.3.1.179, 2.3.1.180
   Acetyl-ACP + H+ + Malonyl-[acyl-carrier protein] → acyl carrier protein + Acetoacetyl-ACP + CO2  (cytosol)
   Genes: g.216519.CDS.1713 and g.216519.CDS.1408

125. 3-oxoacyl-[acyl-carrier-protein] reductase (n-C4:0), EC 1.1.1.100
   Acetoacetyl-ACP + H+ + NADPH ⇌ (3R)-3-Hydroxyacyl-[acyl-carrier protein] + NADP+  (cytosol)
   Genes: g.216519.CDS.2434 or g.216519.CDS.3296 or g.216519.CDS.585 or g.216519.CDS.1333

126. 3-hydroxyacyl-[acyl-carrier-protein] dehydratase (n-C4:0), EC 4.2.1.58
   (3R)-3-Hydroxyacyl-[acyl-carrier protein] → But-2-enoyl-[acyl-carrier protein] + H2O  (cytosol)
   Genes: g.216519.CDS.992

127. enoyl-[acyl-carrier-protein] reductase (NADH) (n-C4:0), EC 2.3.1.-
   But-2-enoyl-[acyl-carrier protein] + H+ + NADH → Butyryl-ACP (n-C4:0ACP) + NAD+  (cytosol)
   Genes: g.216519.CDS.46 or g.216519.CDS.2881

128. 3-oxoacyl-[acyl-carrier-protein] synthase (n-C6:0), EC 2.3.1.86
   Butyryl-ACP (n-C4:0ACP) + H+ + Malonyl-[acyl-carrier protein] → 3-Oxohexanoyl-[acyl-carrier protein] + acyl carrier protein + CO2  (cytosol)
   Genes: g.216519.CDS.1408 and g.216519.CDS.1713

129. 3-oxoacyl-[acyl-carrier-protein] reductase (n-C6:0), EC 1.1.1.100, 2.3.1.-, 2.3.1.85
   3-Oxohexanoyl-[acyl-carrier protein] + H+ + NADPH ⇌ (R)-3-Hydroxyhexanoyl-[acyl-carrier protein] + NADP+  (cytosol)
   Genes: g.216519.CDS.3296 or g.216519.CDS.585 or g.216519.CDS.1333 or g.216519.CDS.2434

130. 3-hydroxyacyl-[acyl-carrier-protein] dehydratase (n-C6:0), EC 2.3.1.-, 2.3.1.85, 2.3.1.86
   (R)-3-Hydroxyhexanoyl-[acyl-carrier protein] → H2O + trans-Hex-2-enoyl-[acyl-carrier protein]  (cytosol)
   Genes: g.216519.CDS.992

131. enoyl-[acyl-carrier-protein] reductase (NADH) (n-C6:0), EC 2.3.1.-
   H+ + NADH + trans-Hex-2-enoyl-[acyl-carrier protein] → Hexanoyl-ACP (n-C6:0ACP) + NAD+  (cytosol)
   Genes: g.216519.CDS.46 or g.216519.CDS.2881

132. 3-oxoacyl-[acyl-carrier-protein] synthase (n-C8:0), EC 2.3.1.86
   H+ + Hexanoyl-ACP (n-C6:0ACP) + Malonyl-[acyl-carrier protein] → 3-Oxooctanoyl-[acyl-carrier protein] + acyl carrier protein + CO2  (cytosol)
   Genes: g.216519.CDS.1408 and g.216519.CDS.1713

133. 3-oxoacyl-[acyl-carrier-protein] reductase (n-C8:0), EC 1.1.1.100, 2.3.1.-, 2.3.1.85
   3-Oxooctanoyl-[acyl-carrier protein] + H+ + NADPH ⇌ (R)-3-Hydroxyoctanoyl-[acyl-carrier protein] + NADP+  (cytosol)
   Genes: g.216519.CDS.2434 or g.216519.CDS.1333 or g.216519.CDS.585 or g.216519.CDS.3296

134. 3-hydroxyacyl-[acyl-carrier-protein] dehydratase (n-C8:0), EC 2.3.1.-, 2.3.1.85, 2.3.1.86
   (R)-3-Hydroxyoctanoyl-[acyl-carrier protein] → H2O + trans-Oct-2-enoyl-[acyl-carrier protein]  (cytosol)
   Genes: g.216519.CDS.992

135. enoyl-[acyl-carrier-protein] reductase (NADH) (n-C8:0), EC 2.3.1.-
   H+ + NADH + trans-Oct-2-enoyl-[acyl-carrier protein] → NAD+ + Octanoyl-ACP (n-C8:0ACP)  (cytosol)
   Genes: g.216519.CDS.46 or g.216519.CDS.2881

136. 3-oxoacyl-[acyl-carrier-protein] synthase (n-C10:0), EC 2.3.1.86
   H+ + Malonyl-[acyl-carrier protein] + Octanoyl-ACP (n-C8:0ACP) → 3-Oxodecanoyl-[acyl-carrier protein] + acyl carrier protein + CO2  (cytosol)
   Genes: g.216519.CDS.1713 and g.216519.CDS.1408

137. 3-oxoacyl-[acyl-carrier-protein] reductase (n-C10:0), EC 1.1.1.100, 2.3.1.-, 2.3.1.85
   3-Oxodecanoyl-[acyl-carrier protein] + H+ + NADPH ⇌ (R)-3-Hydroxydecanoyl-[acyl-carrier protein] + NADP+  (cytosol)
   Genes: g.216519.CDS.585 or g.216519.CDS.1333 or g.216519.CDS.3296 or g.216519.CDS.2434

138. 3-hydroxyacyl-[acyl-carrier-protein] dehydratase (n-C10:0), EC 2.3.1.-, 2.3.1.85, 2.3.1.86
   (R)-3-Hydroxydecanoyl-[acyl-carrier protein] → H2O + trans-Dec-2-enoyl-[acyl-carrier protein]  (cytosol)
   Genes: g.216519.CDS.992

139. enoyl-[acyl-carrier-protein] reductase (NADH) (n-C10:0), EC 2.3.1.-
   H+ + NADH + trans-Dec-2-enoyl-[acyl-carrier protein] → Decanoyl-ACP (n-C10:0ACP) + NAD+  (cytosol)
   Genes: g.216519.CDS.2881 or g.216519.CDS.46

140. 3-oxoacyl-[acyl-carrier-protein] synthase (n-C12:0), EC 2.3.1.86
   Decanoyl-ACP (n-C10:0ACP) + H+ + Malonyl-[acyl-carrier protein] → 3-Oxododecanoyl-[acyl-carrier protein] + acyl carrier protein + CO2  (cytosol)
   Genes: g.216519.CDS.1408 and g.216519.CDS.1713

141. 3-oxoacyl-[acyl-carrier-protein] reductase (n-C12:0), EC 1.1.1.100, 2.3.1.-, 2.3.1.85
   3-Oxododecanoyl-[acyl-carrier protein] + H+ + NADPH ⇌ (R)-3-Hydroxydodecanoyl-[acyl-carrier protein] + NADP+  (cytosol)
   Genes: g.216519.CDS.585 or g.216519.CDS.1333 or g.216519.CDS.3296 or g.216519.CDS.2434

142. 3-hydroxyacyl-[acyl-carrier-protein] dehydratase (n-C12:0), EC 2.3.1.-, 2.3.1.85, 2.3.1.86
   (R)-3-Hydroxydodecanoyl-[acyl-carrier protein] → H2O + trans-Dodec-2-enoyl-[acyl-carrier protein]  (cytosol)
   Genes: g.216519.CDS.992

143. enoyl-[acyl-carrier-protein] reductase (NADH) (n-C12:0), EC 2.3.1.-
   H+ + NADH + trans-Dodec-2-enoyl-[acyl-carrier protein] → Dodecanoyl-ACP (n-C12:0ACP) + NAD+  (cytosol)
   Genes: g.216519.CDS.2881 or g.216519.CDS.46